Pentose phosphate pathway in an organism or community that the file does not name
Subsystem of 1496.6003.PATRIC.KEGGprot.bhi (csbl/cdifficile_diet_interactions), a genome-scale metabolic model of an organism or community that the file does not name. It holds 16 reactions and 32 genes.
The model file names no subsystems; reactions are grouped by the subsystem or pathway that their identifiers have in BiGG, VMH, KEGG or MetaCyc, so a group may be only a fragment of its pathway.
The model names genes by KEGG entries, such as mkr:MKOR_00050. These are probably homologs, not this organism's own genes.

- 6-Phospho-D-gluconate + NADP ⇌ CO2 + D-Ribulose5-phosphate + NADPH in the cytosol. Phosphogluconate Dehydrogenase (Decarboxylating) (EC 1.1.1.351, 1.1.1.44), encoded by mkr:MKOR_00050.
- ribose-5-phosphate ⇌ D-Ribulose5-phosphate in the cytosol. 5-phosphoribose isomerase (EC 5.3.1.6), encoded by cdf:CD630_23200 or cdf:CD630_34800 or hor:Hore_17930.
- D-Ribulose5-phosphate ⇌ D-Xylulose5-phosphate in the cytosol. Erythrose-4-Phosphate Epimerase (EC 5.1.3.1), encoded by ciu:G4D55_19145 or cdf:CD630_25750 or cdf:CD630_23190.
- D-Xylulose5-phosphate + alpha-D-Ribose 5-phosphate ⇌ Sedoheptulose7-phosphate + Glyceraldehyde3-phosphate in the cytosol. Transketolase (EC 2.2.1.1), encoded by cdf:CD630_34600 or cdf:CD630_23210 or cdf:CD630_23220 or cdf:CD630_34590 or apv:Apar_0129 or rfa:A3L23_04943.
- deoxyribose-5-phosphate ⇌ Acetaldehyde + Glyceraldehyde3-phosphate in the cytosol. 2-Deoxy-D-Ribose-5-Phosphate Acetaldehyde-Lyase (D-Glyceraldehyde-3-Phosphate-Forming) (EC 4.1.2.4), encoded by cdf:CD630_15020.
- D-Xylulose5-phosphate + D-Erythrose4-phosphate ⇌ Glyceraldehyde3-phosphate + 6-O-phosphonato-beta-D-fructofuranose in the cytosol. D-Fructose 6-phosphate:D-glyceraldehyde-3-phosphate glycolaldehyde transferase (EC 2.2.1.1), encoded by cdf:CD630_34600 or cdf:CD630_23210 or cdf:CD630_23220 or cdf:CD630_34590 or apv:Apar_0129 or rfa:A3L23_04943.
- Glyceraldehyde3-phosphate + Sedoheptulose7-phosphate ⇌ D-fructose-6-phosphate + D-Erythrose4-phosphate in the cytosol. Transaldolase (EC 2.2.1.2), encoded by pbq:C3V37_00130 or jeh:EJN90_09355 or cdf:CD630_23290.
- 2-Keto-3-deoxy-6-phosphogluconate ⇌ Pyruvate + Glyceraldehyde3-phosphate in the cytosol. 2-Dehydro-3-Deoxy-D-Gluconate-6-Phosphate D-Glyceraldehyde-3-Phosphate-Lyase (EC 4.1.2.-, 4.1.2.14), encoded by str:Sterm_0677 or cdf:CD630_36260.
- D-arabino-6-Phospho-hex-3-ulose ⇌ 6-O-phosphonato-beta-D-fructofuranose in the cytosol. D-Arabino-Hex-3-Ulose-6-Phosphate Isomerase (EC 5.3.1.27), encoded by mfv:Mfer_1158 or ast:Asulf_00165.
- Glycerate + ATP ⇌ 2-Phospho-D-glycerate + ADP + H+ in the cytosol. ATP:(R)-glycerate 2-phosphotransferase (EC 2.7.1.-, 2.7.1.165, 2.7.1.31), encoded by caer:CSV91_07250 or cdf:CD630_30840.
- Ribose 1-phosphate ⇌ alpha-D-Ribose 5-phosphate in the cytosol. Phosphoglucomutase (EC 5.4.2.2, 5.4.2.7), encoded by cdf:CD630_27800 or salx:SALLE_v1c03860 or cdf:CD630_12230 or cdf:CD630_15770.
- D-Ribose + ATP ⇌ ADP + H+ + ribose-5-phosphate in the cytosol. Ribokinase (EC 2.7.1.15), encoded by pvl:AOB99_08105 or cdf:CD630_02990 or mbj:KQ51_01759.
- ATP + ribose-5-phosphate ⇌ AMP + H+ + PRPP in the cytosol. 5-phosphoribose pyrophosphorylase (EC 2.7.6.1), encoded by cdf:CD630_35140.
- deoxyribose-1-phosphate ⇌ deoxyribose-5-phosphate in the cytosol. 2-Deoxy-D-ribose 1-phosphate 1,5-phosphomutase (EC 5.4.2.7), encoded by cdf:CD630_12230.
- ADP + H+ + deoxyribose-5-phosphate ⇌ Thyminose + ATP in the cytosol. Deoxyribokinase (EC 2.7.1.15), encoded by pvl:AOB99_08105 or cdf:CD630_02990 or mbj:KQ51_01759.
- ATP + 2-keto-3-deoxygluconate ⇌ 2-Dehydro-3-deoxy-D-galactonate 6-phosphate + ADP + H+ in the cytosol. ATP:2-dehydro-3-deoxy-D-gluconate 6-phosphotransferase (EC 2.7.1.45), encoded by cdf:CD630_36400.

Genes: mkr:MKOR_00050, cdf:CD630_15020, caer:CSV91_07250, cdf:CD630_30840, cdf:CD630_34600, cdf:CD630_23210, cdf:CD630_23220, cdf:CD630_34590, apv:Apar_0129, rfa:A3L23_04943, cdf:CD630_27800, salx:SALLE_v1c03860, cdf:CD630_12230, cdf:CD630_15770, pvl:AOB99_08105, cdf:CD630_02990, mbj:KQ51_01759, pbq:C3V37_00130, jeh:EJN90_09355, cdf:CD630_23290, cdf:CD630_23200, cdf:CD630_34800, hor:Hore_17930, str:Sterm_0677, cdf:CD630_36260, ciu:G4D55_19145, cdf:CD630_25750, cdf:CD630_23190, mfv:Mfer_1158, ast:Asulf_00165, cdf:CD630_36400, cdf:CD630_35140